N-acetylglucosamine degradation I in an organism or community that the file does not name
Subsystem of MGYG000313469.gff (ParkinsonLab/ChickenGIT_modeling), a genome-scale metabolic model of an organism or community that the file does not name. It holds 4 reactions and 2 genes.

1. N-Acetyl-D-glucosamine-6-phosphate amidohydrolase, EC 3.5.1.25, 3.5.1.80
   H2O + N-Acetyl-D-glucosamine 6-phosphate => Acetate + D-Glucosamine phosphate  (cytosol)
   Genes: MGYG000313469_50_13148_12117
   KEGG R02059; MetaNetX MNXR95528

2. N-Acetyl-D-galactosamine 6-phosphate amidohydrolase, EC 3.5.1.25, 3.5.1.80
   H2O + N-Acetyl-D-galactosamine 6-phosphate <=> Acetate + D-Galactosamine 6-phosphate  (cytosol)
   Genes: MGYG000313469_50_13148_12117
   KEGG R05168; MetaNetX MNXR109369

3. D-glucosamine-6-phosphate aminohydrolase (ketol isomerizing), EC 3.5.99.6, 5.3.1.10
   H2O + D-Glucosamine phosphate => NH3 + D-fructose-6-phosphate  (cytosol)
   Genes: MGYG000313469_50_14022_13303
   KEGG R00765; MetaNetX MNXR99905

4. D-glucosamine-6-phosphate aminohydrolase (ketol isomerizing), EC 3.5.99.6, 5.3.1.10
   H2O + D-Glucosamine phosphate => NH3 + 6-O-phosphonato-beta-D-fructofuranose  (cytosol)
   Genes: MGYG000313469_50_14022_13303

Genes: MGYG000313469_50_14022_13303, MGYG000313469_50_13148_12117